Propanoate metabolism in Clostridiales bacterium UBA644 (metagenomic species pangenome msp_0771)
Subsystem of Gut microbiome atlas model msp_0771, a genome-scale metabolic model of Clostridiales bacterium UBA644 (metagenomic species pangenome msp_0771). It holds 9 reactions.
The model file names no subsystems; reactions are grouped by the subsystem or pathway that their identifiers have in BiGG, VMH, KEGG or MetaCyc, so a group may be only a fragment of its pathway.

- CoA + Propionyladenylate => AMP + Propionyl-CoA in the cytosol. Propinol adenylate:CoA ligase (AMP-forming) (EC 6.2.1.1, 6.2.1.17), no gene assigned.
- Phosphate + H+ + Propionyl-CoA <=> CoA + Propionyl phosphate in the cytosol. acetyl-CoA:phosphate acetyltransferase (EC 2.3.1.8), no gene assigned.
- ADP + Propionyl phosphate => ATP + H+ + Propionate in the cytosol. ATP:acetate phosphotransferase (EC 2.7.2.1, 2.7.2.15), no gene assigned.
- NADH + H+ + 2-Oxobutyrate => NAD + 2-Hydroxybutyrate in the cytosol. 2-Hydroxybutyrate:NAD+ oxidoreductase (EC 1.1.1.27), no gene assigned.
- Glycerone-phosphate => Phosphate + H+ + 2-Oxopropanal in the cytosol. Glycerone-phosphate phospho-lyase (EC 4.2.3.3), no gene assigned.
- PPi + Propionyladenylate => ATP + H+ + Propionate in the cytosol. Propanoate:CoA ligase (AMP-forming) (EC 6.2.1.1, 6.2.1.17), no gene assigned.
- NADH + H+ + L-Lactaldehyde => NAD + 1,2-Propanediol in the cytosol. Propane-1,2-diol:NAD+ oxidoreductase (EC 1.1.1.77), no gene assigned.
- NADH + H+ + Propanal => NAD + Optal in the cytosol. Propane-1,3-diol:NAD+ 1-oxidoreductase (EC 1.1.1.202), no gene assigned.
- CoA + 2-Oxobutyrate => Formate + Propionyl-CoA in the cytosol. Acetyl-CoA:formate C-acetyltransferase (EC 2.3.1.54), no gene assigned.